AGORA2 Streptococcus agalactiae GB00219: Purine synthesis
Organism: Streptococcus agalactiae GB00219
11 reactions and 10 genes.

reaction | equation | compartment | EC | gene rule | PMID
ADSL1r: adenylsuccinate lyase | N6-(1,2-Dicarboxyethyl)-AMP <-> AMP + Fumarate | cytosol | 4.3.2.2 | (WP_000572890.1 or SAG0317_RS17380) or (WP_000572890.1 or SAG0317_RS17380) | -
ADSL2r: adenylosuccinate lyase | (S)-2-[5-Amino-1-(5-phospho-D-ribosyl)imidazole-4-carboxamido]succinate <-> 5-Amino-1-(5-Phospho-D-ribosyl)imidazole-4-carboxamide + Fumarate | cytosol | 4.3.2.2 | (SAG0317_RS17380 or WP_000572890.1) or (WP_000572890.1 or SAG0317_RS17380) | -
AICART: Phosphoribosylaminoimidazolecarboxamide Formyltransferase | 10-Formyltetrahydrofolate + 5-Amino-1-(5-Phospho-D-ribosyl)imidazole-4-carboxamide <-> 5-Formamido-1-(5-phospho-D-ribosyl)imidazole-4-carboxamide + 5,6,7,8-Tetrahydrofolate | cytosol | 2.1.2.3 | 1154908.3.1375_12.peg | -
IMPC: IMP Cyclohydrolase | Water + IMP <-> 5-Formamido-1-(5-phospho-D-ribosyl)imidazole-4-carboxamide | cytosol | 2.1.2.3, 3.5.4.10 | 1154908.3.1375_12.peg | -
GLUPRT: Glutamine Phosphoribosyldiphosphate Amidotransferase | L-glutamine + Water + 5-Phospho-alpha-D-ribose 1-diphosphate -> L-glutamate + Diphosphate + 5-Phospho-beta-D-ribosylamine | cytosol | 2.4.2.14 | 1154908.3.1379.peg | -
PRAGS: phosphoribosylglycinamide synthetase | ATP + Glycine + 5-Phospho-beta-D-ribosylamine -> ADP + N1-(5-Phospho-D-ribosyl)glycinamide + proton + hydrogenphosphate | cytosol | 6.3.4.13 | 1154908.3.1362.peg | -
GARFTi: phosphoribosylglycinamide formyltransferase, irreversible | 10-Formyltetrahydrofolate + N1-(5-Phospho-D-ribosyl)glycinamide -> N2-Formyl-N1-(5-phospho-D-ribosyl)glycinamide + proton + 5,6,7,8-Tetrahydrofolate | cytosol | 2.1.2.2 | 1154908.3.1377_3.peg | -
PRFGS: Phosphoribosylformylglycinamidine Synthase | ATP + N2-Formyl-N1-(5-phospho-D-ribosyl)glycinamide + L-glutamine + Water -> ADP + 2-(Formamido)-N1-(5-phospho-D-ribosyl)acetamidine + L-glutamate + proton + hydrogenphosphate | cytosol | 6.3.5.3 | 1154908.3.1380_5_6.peg or 1154908.3.1380_5_6.peg | -
PRAIS: phosphoribosylaminoimidazole synthase | ATP + 2-(Formamido)-N1-(5-phospho-D-ribosyl)acetamidine -> ADP + 5-amino-1-(5-phospho-D-ribosyl)imidazole + 2 proton + hydrogenphosphate | cytosol | 6.3.3.1 | 1154908.3.1378_8.peg | -
AIRC4: Phosphoribosylaminoimidazole carboxylase | 5-amino-1-(5-phospho-D-ribosyl)imidazole + ATP + Bicarbonate -> 5-amino-1-(5-phospho-D-ribosyl)imidazole-4-carboxylate + ADP + proton + hydrogenphosphate | cytosol | 4.1.1.21 | 1154908.3.1360_15.peg | -
PRASCSi: phosphoribosylaminoimidazolesuccinocarboxamide synthase | 5-amino-1-(5-phospho-D-ribosyl)imidazole-4-carboxylate + L-aspartate + ATP -> (S)-2-[5-Amino-1-(5-phospho-D-ribosyl)imidazole-4-carboxamido]succinate + ADP + proton + hydrogenphosphate | cytosol | 6.3.2.6 | 1154908.3.1381_10.peg | -

Genes: WP_000572890.1, SAG0317_RS17380, 1154908.3.1375_12.peg, 1154908.3.1360_15.peg, 1154908.3.1377_3.peg, 1154908.3.1379.peg, 1154908.3.1362.peg, 1154908.3.1378_8.peg, 1154908.3.1381_10.peg, 1154908.3.1380_5_6.peg